One subsystem of iAH991_bigg_view (Unsaif/metabolic_modelling_advancements), a genome-scale metabolic model of Bacteroides thetaiotaomicron VPI-5482: 29 reactions and 65 genes.

reaction | equation | compartment | EC | gene rule | PMID
Chondroitin sulfate lyase ABC, CS_A | 2 H2O + chondroitin sulfate A (GalNAc4S-GlcA) proteoglycan → 2 Dimer GalNAc4S-GlcA + Not degradable product CSABCPASE_A/B, Gal4S-Gal-Xyl-L-Ser-protein | extracellular | 4.2.2.20 | BT_3331 and BT_3332 and BT_3348 | 6782076, 7574611, 18512954, 18992215, 18996345
chondro-4-sulfatase | H2O + Dimer GalNAc4S-GlcA → H+ + Sulfate + Dimer GalNAc-GlcA | extracellular | - | (BT_0238 and BT_3095) or (BT_0238 and BT_3051) or (BT_0238 and BT_3177) | 21507958
beta-glucuronidase/chondroitinase | H2O + Dimer GalNAc-GlcA → N-Acetyl-D-galactosamine + D-Glucuronate | extracellular | 3.2.1.31 | BT_3292 or BT_4151 or BT_3324 or BT_3350 | 6782076, 7574611, 848954, 18996345
Chondroitin sulfate lyase ABC, CS_B | 2 H2O + chondroitin sulfate B / dermatan sulfate (IdoA2S-GalNAc4S) proteoglycan → Dimer GalNAc4S-GlcA + Dimer GalNAc4S-IdoA2S + Not degradable product CSABCPASE_A/B, Gal4S-Gal-Xyl-L-Ser-protein | extracellular | 4.2.2.20 | BT_3331 and BT_3332 and BT_3348 | 6782076, 7574611, 18512954, 18992215, 18996345
chondro-4-sulfatase | H2O + Dimer GalNAc4S-IdoA2S → H+ + Sulfate + Dimer GalNAc-IdoA2S | extracellular | - | (BT_0238 and BT_3095) or (BT_0238 and BT_3051) or (BT_0238 and BT_3177) | 21507958
Iduronate 2-sulfatase | H2O + Dimer GalNAc-IdoA2S → H+ + Sulfate + Dimer GalNAc-IdoA | extracellular | - | (BT_0238 and BT_0756) or (BT_0238 and BT_2914) | 21507958
L-iduronidase | H2O + Dimer GalNAc-IdoA → N-Acetyl-D-galactosamine + L-Iduronate | extracellular | 3.2.1.76 | - | 18227125
Chondroitin sulfate lyase ABC, CS_C | 2 H2O + chondroitin sulfate C (GalNAc6S-GlcA) proteoglycan → 2 Dimer GalNAc6S-GlcA + Not degradable product CSABCPASE_C, Gal6S-Gal-Xyl-L-Ser-protein | extracellular | 4.2.2.20 | BT_3331 and BT_3332 and BT_3348 | 6782076, 7574611, 18512954, 18992215, 18996345
chondro-6-sulfatase | H2O + Dimer GalNAc6S-GlcA → H+ + Sulfate + Dimer GalNAc-GlcA | extracellular | - | (BT_0238 and BT_1622) or (BT_3057 and BT_0238) or (BT_4656 and BT_0238) or (BT_3486 and BT_0238) | 21507958
beta-glucuronidase, hyaluronan degradation | H2O + hyaluronan → D-Glucuronate + hyaluronan degradation product 1 | extracellular | 3.2.1.31 | BT_3292 or BT_4151 | 848954, 18996345
beta-N-acetylhexosaminidase, hyaluronan degradation | H2O + hyaluronan degradation product 1 → N-Acetyl-D-glucosamine + hyaluronan biosynthesis, precursor 1 | extracellular | 3.2.1.52 | BT_4394 or BT_4395 or BT_4337 or BT_3598 or BT_1627 or BT_3868 or BT_0459 or BT_0460 or BT_0506 or BT_4681 or BT_1621 or BT_3178 or BT_0456 or BT_1051 or BT_2459 | 16565725, 20689974, 848954
beta-glucuronidase, hyaluronan degradation | 2 H2O + hyaluronan biosynthesis, precursor 1 → N-Acetyl-D-glucosamine + D-Glucuronate | extracellular | 3.2.1.31 | BT_3292 or BT_4151 | 848954, 18996345
Heparin Lyase I, extracellular | 2 H2O + heparan sulfate proteoglycan → 2 H+ + Glucosamine 2,6-sulfate + Product 1 HEPARL1_e, IdoA-GlcN2,6diS-GlcA-GlcN2,3,6triS + Product 2 HEPARL1_e, IdoA2S-GlcN2,6diS-IdoA2S-GlcNAc3S-GlcA-Gal-Gal-Xyl-L-Ser (protein) | extracellular | 4.2.2.7 | BT_4675 | 19801541, 7574611
N-sulfoglucosamine sulfohydrolase, heparin degradation | 2 H2O + Glucosamine 2,6-sulfate → H+ + 2 Sulfate + D-Glucosamine | extracellular | 3.10.1.1 | (BT_1624 and BT_0238) or (BT_3796 and BT_0238) | 21507958, 19801541, 7574611
Iduronidase, heparin degradation | H2O + Product 1 HEPARL1_e, IdoA-GlcN2,6diS-GlcA-GlcN2,3,6triS → Product IDOURASE_HS1, GlcN2,6diS-GlcA-GlcN2,3,6triS + L-Iduronate | extracellular | 3.2.1.76 | - | 19801541, 7574611
N-acetylglucosamine-6-sulfatase, heparin degradation | 2 H2O + Product IDOURASE_HS1, GlcN2,6diS-GlcA-GlcN2,3,6triS → 2 H+ + Product AS6TASE_HS1, GlcN2S-GlcA-GlcN2,3diS + 2 Sulfate | extracellular | 3.1.6.14 | BT_4656 and BT_0238 | 19801541, 7574611, 21507958
N-acetylglucosamine-3-sulfatase, heparin degradation | H2O + Product AS6TASE_HS1, GlcN2S-GlcA-GlcN2,3diS → H+ + Product AS3TASE_HS1, GlcN2S-GlcA-GlcN2S + Sulfate | extracellular | 3.1.6.14 | - | 19801541, 7574611
N-sulfoglucosamine sulfohydrolase, heparin degradation | 2 H2O + Product AS3TASE_HS1, GlcN2S-GlcA-GlcN2S → 2 H+ + 2 Sulfate + Product GAM2STASE_HS2, GlcN-GlcA-GlcN | extracellular | 3.10.1.1 | (BT_1624 and BT_0238) or (BT_3796 and BT_0238) | 19801541, 7574611
Alpha-N-acetylglucosaminidase, heparin degradation | 2 H2O + 2 H+ + Product GAM2STASE_HS2, GlcN-GlcA-GlcN → 2 N-Acetyl-D-glucosamine + D-Glucuronate | extracellular | 3.2.1.50 | BT_0438 or BT_3590 or BT_4359 | 19801541, 7574611
Iduronate 2-sulfatase, heparin degradation | 2 H2O + Product 2 HEPARL1_e, IdoA2S-GlcN2,6diS-IdoA2S-GlcNAc3S-GlcA-Gal-Gal-Xyl-L-Ser (protein) → 4 H+ + 2 Sulfate + Product IS2TASE_HS1, IdoA-GlcN2,6diS-IdoA-GlcNAc3S-GlcA-Gal-Gal-Xyl-L-Ser (protein) | extracellular | 3.1.6.13 | (BT_0238 and BT_0756) or (BT_0238 and BT_2914) | 21507958, 19801541, 7574611
Iduronidase, heparin degradation | H2O + Product IS2TASE_HS1, IdoA-GlcN2,6diS-IdoA-GlcNAc3S-GlcA-Gal-Gal-Xyl-L-Ser (protein) → Product IDOURASE_HS2, GlcN2,6diS-IdoA-GlcNAc3S-GlcA-Gal-Gal-Xyl-L-Ser (protein) + L-Iduronate | extracellular | 3.2.1.76 | - | 19801541, 7574611
N-acetylglucosamine-6-sulfatase, heparin degradation | H2O + Product IDOURASE_HS2, GlcN2,6diS-IdoA-GlcNAc3S-GlcA-Gal-Gal-Xyl-L-Ser (protein) → H+ + Sulfate + Product AS6TASE_HS2, GlcN2S-IdoA-GlcNAc3S-GlcA-Gal-Gal-Xyl-L-Ser (protein) | extracellular | 3.1.6.14 | BT_4656 and BT_0238 | 19801541, 7574611, 21507958
N-acetylglucosamine-3-sulfatase, heparin degradation | H2O + Product AS6TASE_HS2, GlcN2S-IdoA-GlcNAc3S-GlcA-Gal-Gal-Xyl-L-Ser (protein) → H+ + Sulfate + Product AS3TASE_HS2, GlcN2S-IdoA-GlcNAc-GlcA-Gal-Gal-Xyl-L-Ser (protein) | extracellular | 3.1.6.14 | - | 19801541, 7574611
N-sulfoglucosamine sulfohydrolase, heparin degradation | H2O + Product AS3TASE_HS2, GlcN2S-IdoA-GlcNAc-GlcA-Gal-Gal-Xyl-L-Ser (protein) → H+ + Sulfate + Product GAM2STASE_HS3, GlcN-IdoA-GlcNAc-GlcA-Gal-Gal-Xyl-L-Ser (protein) | extracellular | 3.10.1.1 | (BT_1624 and BT_0238) or (BT_3796 and BT_0238) | 19801541, 7574611
Alpha-N-acetylglucosaminidase, heparin degradation | H2O + H+ + Product GAM2STASE_HS3, GlcN-IdoA-GlcNAc-GlcA-Gal-Gal-Xyl-L-Ser (protein) → D-Glucosamine + Product GLCNACASE_HS2, GlcA-GlcNAc-IdoA-Gal-Gal-Xyl-L-Ser (protein) | extracellular | 3.2.1.50 | BT_0438 or BT_3590 or BT_4359 | 19801541, 7574611
Beta-glucuronidase, heparin degradation | H2O + Product GLCNACASE_HS2, GlcA-GlcNAc-IdoA-Gal-Gal-Xyl-L-Ser (protein) → D-Glucuronate + Product GLCAASE_HS, GlcNAc-IdoA-Gal-Gal-Xyl-L-Ser (protein) | extracellular | 3.2.1.31 | BT_3292 or BT_4151 | 19801541, 7574611
Alpha-N-acetylglucosaminidase, heparin degradation | H2O + Product GLCAASE_HS, GlcNAc-IdoA-Gal-Gal-Xyl-L-Ser (protein) → N-Acetyl-D-glucosamine + Product GLCNACASE_HS3, IdoA-Gal-Gal-Xyl-L-Ser (protein) | extracellular | 3.2.1.50 | BT_0438 or BT_3590 or BT_4359 | 19801541, 7574611
Iduronidase, heparin degradation | H2O + Product GLCNACASE_HS3, IdoA-Gal-Gal-Xyl-L-Ser (protein) → Product IDOURASE_HS3, Gal-Gal-Xyl-L-Ser (protein) + L-Iduronate | extracellular | 3.2.1.76 | - | 19801541, 7574611
Extracellular beta-galactosidase, heparin degradation | 2 H2O + Product IDOURASE_HS3, Gal-Gal-Xyl-L-Ser (protein) → 2 D-Galactose + Undegradable product GALASE_HS, Xyl-L-Ser (protein) | extracellular | 3.2.1.23 | BT_0290 or BT_0461 or BT_0757 or BT_0983 or BT_0992 or BT_0993 or BT_0996 or BT_1626 or BT_2190 or BT_2680 or BT_2922 or BT_2969 or BT_3092 or BT_3114 or BT_3179 or BT_3293 or BT_3340 or BT_3513 or BT_3654 or BT_4050 or BT_4152 or BT_4156 or BT_4160 or BT_4181 or BT_4241 or BT_4667 or BT_4684 | 19801541, 7574611

Subsystem: Glycosaminoglycan Degradation